One subsystem of blankName (SysBioChalmers/Yarrowia_Multifactor), a genome-scale metabolic model of Yarrowia lipolytica CLIB122: 12 reactions and 1 gene.

1. leukotriene A4 hydrolase
   H2O + leukotriene A4 + 1.00739 prot_Q6C3E5 -> (5S,6S)-di-HETE  (cytoplasm)
   Genes: YALI0F00396g

2. leukotriene A4 hydrolase (reversible)
   (5S,6S)-di-HETE + 6.17467 prot_Q6C3E5 -> H2O + leukotriene A4  (cytoplasm)
   Genes: YALI0F00396g

3. leukotriene A4 hydrolase
   H2O + leukotriene A4 + 1.00739 prot_Q6C3E5 -> Delta(6)-trans,Delta(8)-cis-leukotriene B4  (cytoplasm)
   Genes: YALI0F00396g

4. leukotriene A4 hydrolase (reversible)
   Delta(6)-trans,Delta(8)-cis-leukotriene B4 + 7.92168 prot_Q6C3E5 -> H2O + leukotriene A4  (cytoplasm)
   Genes: YALI0F00396g

5. leukotriene A4 hydrolase
   H2O + leukotriene A4 + 1.00739 prot_Q6C3E5 -> leukotriene B4  (cytoplasm)
   Genes: YALI0F00396g

6. leukotriene A4 hydrolase (reversible)
   leukotriene B4 + 7.92168 prot_Q6C3E5 -> H2O + leukotriene A4  (cytoplasm)
   Genes: YALI0F00396g

7. leukotriene A4 hydrolase
   H2O [nucleus] + leukotriene A4 [nucleus] + 1.00739 prot_Q6C3E5 [cytoplasm] -> (5S,6S)-di-HETE [nucleus]
   Genes: YALI0F00396g

8. leukotriene A4 hydrolase (reversible)
   (5S,6S)-di-HETE [nucleus] + 6.17467 prot_Q6C3E5 [cytoplasm] -> H2O [nucleus] + leukotriene A4 [nucleus]
   Genes: YALI0F00396g

9. leukotriene A4 hydrolase
   H2O [nucleus] + leukotriene A4 [nucleus] + 1.00739 prot_Q6C3E5 [cytoplasm] -> Delta(6)-trans,Delta(8)-cis-leukotriene B4 [nucleus]
   Genes: YALI0F00396g

10. leukotriene A4 hydrolase (reversible)
   Delta(6)-trans,Delta(8)-cis-leukotriene B4 [nucleus] + 7.92168 prot_Q6C3E5 [cytoplasm] -> H2O [nucleus] + leukotriene A4 [nucleus]
   Genes: YALI0F00396g

11. leukotriene A4 hydrolase
   H2O [nucleus] + leukotriene A4 [nucleus] + 1.00739 prot_Q6C3E5 [cytoplasm] -> leukotriene B4 [nucleus]
   Genes: YALI0F00396g

12. leukotriene A4 hydrolase (reversible)
   leukotriene B4 [nucleus] + 7.92168 prot_Q6C3E5 [cytoplasm] -> H2O [nucleus] + leukotriene A4 [nucleus]
   Genes: YALI0F00396g

Subsystem: Arachidonic acid metabolism